A KEGG organism pathway
Organism: Chlamydia pneumoniae AR39 (Prokaryotes > Bacteria > Chlamydiota > Chlamydia)
Derived from the reference map by orthology, which does not show that the pathway is active here.

Reaction sequence 1 (genes listed for only part of it)
Step 1: GTP => 2,5-Diamino-6-(5-phospho-D-ribosylamino)pyrimidin-4(3H)-one. GTP + 4 H2O <=> Formate + 2,5-Diamino-6-(5-phospho-D-ribosylamino)pyrimidin-4(3H)-one + 2 Orthophosphate (R00425, EC 3.5.4.25). Catalysed by 3,4-dihydroxy 2-butanone 4-phosphate synthase / GTP cyclohydrolase II: CP_0997.
Step 2: 2,5-Diamino-6-(5-phospho-D-ribosylamino)pyrimidin-4(3H)-one => Dihydroneopterin phosphate. Reaction R11072. No gene is listed for this step.
Step 3: Dihydroneopterin phosphate => 7,8-Dihydroneopterin. Reaction R04621. No gene is listed for this step.
Step 4: 7,8-Dihydroneopterin => 6-(Hydroxymethyl)-7,8-dihydropterin. 7,8-Dihydroneopterin <=> Glycolaldehyde + 6-(Hydroxymethyl)-7,8-dihydropterin (R03504, EC 4.1.2.25). Catalysed by 7,8-dihydroneopterin aldolase/epimerase/oxygenase: CP_1115.
Step 5: 6-(Hydroxymethyl)-7,8-dihydropterin => 6-Hydroxymethyl-7,8-dihydropterin diphosphate. ATP + 6-(Hydroxymethyl)-7,8-dihydropterin <=> AMP + 6-Hydroxymethyl-7,8-dihydropterin diphosphate (R03503, EC 2.7.6.3). Catalysed by 2-amino-4-hydroxy-6-hydroxymethyldihydropteridine diphosphokinase / dihydropteroate synthase: CP_1114.
Step 6: From the product of step 4: 6-(Hydroxymethyl)-7,8-dihydropterin => Dihydropteroate. 6-(Hydroxymethyl)-7,8-dihydropterin + 4-Aminobenzoate <=> Dihydropteroate + H2O (R03066, EC 2.5.1.15). Catalysed by 2-amino-4-hydroxy-6-hydroxymethyldihydropteridine diphosphokinase / dihydropteroate synthase: CP_1114.
Step 7: From the product of step 5: 6-Hydroxymethyl-7,8-dihydropterin diphosphate => Dihydropteroate. 6-Hydroxymethyl-7,8-dihydropterin diphosphate + 4-Aminobenzoate <=> Diphosphate + Dihydropteroate (R03067, EC 2.5.1.15). Catalysed by 2-amino-4-hydroxy-6-hydroxymethyldihydropteridine diphosphokinase / dihydropteroate synthase: CP_1114.
Step 8: Dihydropteroate => Dihydrofolate. ATP + Dihydropteroate + L-Glutamate <=> ADP + Orthophosphate + Dihydrofolate (R02237, EC 6.3.2.12, 6.3.2.17). Catalysed by dihydrofolate synthase / folylpolyglutamate synthase: CP_1112.
Step 9: Dihydrofolate <=> Tetrahydrofolate. Tetrahydrofolate + NAD+ <=> Dihydrofolate + NADH + H+ (R00936, EC 1.5.1.3). Catalysed by dihydrofolate reductase: CP_1113. Alternatively: Tetrahydrofolate + NADP+ <=> Dihydrofolate + NADPH + H+ (R00939, EC 1.5.1.3). Catalysed by dihydrofolate reductase: CP_1113.

Further reactions
  7,8-Dihydroneopterin => 7,8-Dihydroxanthopterin. 7,8-Dihydroneopterin + Oxygen <=> 7,8-Dihydroxanthopterin + Formate + Glycolaldehyde (R11037, EC 1.13.11.81). Catalysed by 7,8-dihydroneopterin aldolase/epimerase/oxygenase: CP_1115.
  7,8-Dihydroneopterin <=> 7,8-Dihydromonapterin (R11073, EC 5.1.99.8). Catalysed by 7,8-dihydroneopterin aldolase/epimerase/oxygenase: CP_1115.
  Dihydrofolate <=> Folate. Dihydrofolate + NAD+ <=> Folate + NADH + H+ (R02235, EC 1.5.1.3). Catalysed by dihydrofolate reductase: CP_1113.
  Folate => Tetrahydrofolate. Tetrahydrofolate + 2 NAD+ <=> Folate + 2 NADH + 2 H+ (R00937, EC 1.5.1.3). Catalysed by dihydrofolate reductase: CP_1113.
  Tetrahydrofolate <=> THF-L-glutamate. ATP + Tetrahydrofolate + L-Glutamate <=> ADP + Orthophosphate + THF-L-glutamate (R00942, EC 6.3.2.17). Catalysed by dihydrofolate synthase / folylpolyglutamate synthase: CP_1112.
  Folate => Tetrahydrofolate. Tetrahydrofolate + 2 NADP+ <=> Folate + 2 NADPH + 2 H+ (R00940, EC 1.5.1.3). Catalysed by dihydrofolate reductase: CP_1113.
  Dihydrofolate <=> Folate. Dihydrofolate + NADP+ <=> Folate + NADPH + H+ (R02236, EC 1.5.1.3). Catalysed by dihydrofolate reductase: CP_1113.
  7,8-Dihydrobiopterin => Tetrahydrobiopterin. Tetrahydrobiopterin + NADP+ <=> 7,8-Dihydrobiopterin + NADPH + H+ (R11765, EC 1.5.1.3). Catalysed by dihydrofolate reductase: CP_1113.
  THF-polyglutamate <=> THF-polyglutamate. ATP + THF-polyglutamate(n) + L-Glutamate <=> ADP + Orthophosphate + THF-polyglutamate(n+1) (R04241, EC 6.3.2.17). Catalysed by dihydrofolate synthase / folylpolyglutamate synthase: CP_1112.

Compounds on the reference map, across all species
GTP; Tetrahydrofolate; 5-Phospho-alpha-D-ribose 1-diphosphate; 4-Hydroxybenzoate; Chorismate; Glycolaldehyde; Dihydrobiopterin; Tetrahydrobiopterin; Dihydrofolate; Folate; 4-Aminobenzoate; Sepiapterin; Dihydropteroate; 5,6,7,8-Tetrahydromethanopterin; 6-(Hydroxymethyl)-7,8-dihydropterin; 2,5-Diamino-6-(5-phospho-D-ribosylamino)pyrimidin-4(3H)-one; Pyrimidodiazepine; 7,8-Dihydrobiopterin; THF-polyglutamate; 6-Pyruvoyltetrahydropterin; 6-Lactoyl-5,6,7,8-tetrahydropterin; 6-Hydroxymethyl-7,8-dihydropterin diphosphate; 7,8-Dihydroneopterin; 7,8-Dihydroneopterin 3'-triphosphate; Formamidopyrimidine nucleoside triphosphate; 2,5-Diaminopyrimidine nucleoside triphosphate; Molybdopterin; Dihydroneopterin phosphate; Neopterin; 7,8-Dihydromethanopterin; 2,5-Diamino-6-(5'-triphosphoryl-3',4'-trihydroxy-2'-oxopentyl)-amino-4-oxopyrimidine; Biopterin; THF-L-glutamate; 4-Amino-4-deoxychorismate; 4a-Hydroxytetrahydrobiopterin; 7-Cyano-7-carbaguanine; 7-Aminomethyl-7-carbaguanine; Molybdoenzyme molybdenum cofactor; Precursor Z; Tetrahydrosarcinapterin; Adenylated molybdopterin; Guanylyl molybdenum cofactor; 6-Carboxy-5,6,7,8-tetrahydropterin; 7-Carboxy-7-carbaguanine; L-threo-Tetrahydrobiopterin; 4-(beta-D-Ribofuranosyl)aniline 5'-phosphate; N-[(7,8-Dihydropterin-6-yl)methyl]-4-(beta-D-ribofuranosyl)aniline 5'-phosphate; 7,8-Dihydroneopterin 2'-phosphate; 7,8-Dihydroneopterin 2',3'-cyclic phosphate; 5,6,7,8-Tetrahydromonapterin; 7,8-Dihydromonapterin; 7,8-Dihydroxanthopterin; 7,8-Dihydromonapterin 3'-triphosphate; 4-(beta-D-Ribofuranosyl)phenol 5'-phosphate; (8S)-3',8-Cyclo-7,8-dihydroguanosine 5'-triphosphate; Cytidylyl molybdenum cofactor; Thio-molybdenum cofactor; 6-(1'-Hydroxy-2'-oxopropyl)-tetrahydropterin

This pathway is Folate biosynthesis - Chlamydia pneumoniae AR39.
KEGG pathway cpa00790
Class: Metabolism > Metabolism of cofactors and vitamins

Related pathways
  Purine metabolism; Phenylalanine, tyrosine and tryptophan biosynthesis; One carbon pool by folate; Methane metabolism
